UMP biosynthesis II in an organism or community that the file does not name
Subsystem of GCA_000165735.1 (dienerlab/2026_strain_course), a genome-scale metabolic model of an organism or community that the file does not name. It holds 11 reactions and 7 genes.

reaction | equation | compartment | EC | gene rule | PMID
hydrogen-carbonate:L-glutamine amido-ligase (ADP-forming, carbamate-phosphorylating) | H2O + 2 ATP + L-Glutamine + H2CO3 → Phosphate + 2 H+ + 2 ADP + Carbamoylphosphate + L-Glutamate | cytosol | 6.3.5.5 | GL538184_1_22 and GL538184_1_23 | -
Carbamoyl-phosphate:L-aspartate carbamoyltransferase | Carbamoylphosphate + L-Aspartate ⇌ Phosphate + H+ + N-Carbamoyl-L-aspartate | cytosol | 2.1.3.2 | GL538184_1_25 | -
(S)-Dihydroorotate amidohydrolase | H2O + S-Dihydroorotate ⇌ H+ + N-Carbamoyl-L-aspartate | cytosol | 3.5.2.3 | GL538184_1_24 | -
rxn07456 | 2 ATP + NH3 + H2CO3 → Phosphate + 2 H+ + 2 ADP + Carbamoylphosphate | cytosol | 6.3.5.5 | GL538184_1_22 and GL538184_1_23 | -
(S)-dihydroorotate:quinone oxidoreductase | S-Dihydroorotate + Ubiquinone-8 → Orotate + Ubiquinol-8 | cytosol | 1.3.98.1 | - | -
Orotidine-5'-phosphate:diphosphate phospho-alpha-D-ribosyl-transferase | PRPP + Orotate → PPi + H+ + Orotidylic acid | cytosol | 2.4.2.10 | GL538184_1_28 | -
orotidine-5'-phosphate carboxy-lyase (UMP-forming) | H+ + Orotidylic acid → CO2 + UMP | cytosol | 4.1.1.23 | GL538184_1_29 | -
dihydroorotic acid (menaquinone-8) | S-Dihydroorotate + Menaquinone 8 → Orotate + Menaquinol 8 | cytosol | 1.3.98.1 | GL538208_1_302 | -
5-fluorouridine monophosphate:diphosphate phospho-alpha-D-ribosyl-transferase | PRPP + 5-FU → PPi + 5-Fluorouridine monophosphate | cytosol | 2.4.2.10 | GL538184_1_28 | -
Fumarate dependent DHORD | Fumarate + S-Dihydroorotate → Succinate + Orotate | cytosol | 1.3.98.1 | GL538208_1_302 | -
Dihydroorotate dehydrogenase | O2 + S-Dihydroorotate → H2O2 + Orotate | cytosol | 1.3.98.1 | GL538208_1_302 | -

Genes: GL538184_1_22, GL538184_1_23, GL538184_1_29, GL538184_1_25, GL538184_1_28, GL538184_1_24, GL538208_1_302